Streptomycin biosynthesis in Marinobacter hydrocarbonoclasticus ATCC 49840
Subsystem of Path2Models BMID000000142542, a genome-scale metabolic model of Marinobacter hydrocarbonoclasticus ATCC 49840. It holds 7 reactions and 10 genes.
The model assigns no subsystems; reactions are grouped by the KEGG pathway of their KEGG reaction, so a group may be only a fragment of its pathway. Arrows are two-way because the pipeline did not curate directions.

1. ATP:D-glucose 6-phosphotransferase, EC 2.7.1.1, 2.7.1.2
   H(+) + beta-D-glucose 6-phosphate(2-) + ADP ⇌ ATP + D-glucopyranose  (intracellular)
   Genes: glk [MARHY1475]

2. 1D-myo-Inositol 3-phosphate phosphohydrolase, EC 3.1.3.25
   H2O + 1D-myo-inositol 3-phosphate(2-) ⇌ myo-inositol + phosphate  (intracellular)
   Genes: MARHY_RS10270 [MARHY2163] or MARHY_RS16195 [MARHY3399]

3. dTDP-6-deoxy-L-talose:NADP+ 4-oxidoreductase, EC 1.1.1.133, 1.1.1.134
   H(+) + dTDP-4-dehydro-6-deoxy-L-mannose(2-) + NADPH ⇌ NADP(+) + dTDP-6-deoxy-beta-L-mannose  (intracellular)
   Genes: MARHY_RS04125 [MARHY0861] or rfbD [MARHY2522]

4. dTDP-4-dehydro-6-deoxy-D-glucose 3,5-epimerase, EC 5.1.3.13
   dTDP-4-dehydro-6-deoxy-L-mannose(2-) ⇌ dTDP-4-dehydro-6-deoxy-alpha-D-glucose  (intracellular)
   Genes: rfbC [MARHY2520]

5. dTDPglucose 4,6-hydro-lyase, EC 4.2.1.46
   H2O + dTDP-4-dehydro-6-deoxy-alpha-D-glucose ⇌ dTDP-alpha-D-glucose  (intracellular)
   Genes: rfbB [MARHY2523] or MARHY_RS12080 [MARHY2536]

6. dTTP:alpha-D-glucose-1-phosphate thymidylyltransferase, EC 2.7.7.24, 2.7.7.33
   H(+) + diphosphate(3-) + dTDP-alpha-D-glucose ⇌ H(+) + dTTP(3-) + alpha-D-glucose 1-phosphate(2-)  (intracellular)
   Genes: rfbA [MARHY2521]

7. alpha-D-Glucose 1-phosphate 1,6-phosphomutase, EC 5.4.2.2, 5.4.2.5
   beta-D-glucose 6-phosphate(2-) ⇌ alpha-D-glucose 1-phosphate(2-)  (intracellular)
   Genes: MARHY_RS19055 [MARHY3461]